Clostridium bifermentans ATCC 19299 (qBioTurin/EpiCell_CDifficile): genome-scale metabolic model of Paraclostridium bifermentans ATCC 19299
File Cbifer.mat in the GitHub repository qBioTurin/EpiCell_CDifficile.

The model has 1263 reactions, 1120 metabolites and 765 genes. Metabolites by compartment: cytosol 972, extracellular space 148.

Subsystems (reactions, genes):
- Glycerophospholipid metabolism: 164, 21
- Transport, extracellular: 162, 151
- Exchange/demand reaction: 157, 109
- Fatty acid synthesis: 104, 8
- Nucleotide interconversion: 59, 34
- Cell wall biosynthesis: 57, 27
- Glycolysis/gluconeogenesis: 31, 38
- Vitamin B12 metabolism: 29, 19
- Folate metabolism: 26, 22
- Pyrimidine synthesis: 24, 20
- Pyruvate metabolism: 21, 27
- Arginine and proline metabolism: 20, 32
- Peptide metabolism: 18, 7
- Aminosugar metabolism: 16, 21
- Pyrimidine catabolism: 16, 14
- Pentose phosphate pathway: 16, 19
- Citric acid cycle: 15, 14
- Ubiquinone and other terpenoid-quinone biosynthesis: 15, 3
- Glycine, serine, alanine, and threonine metabolism: 15, 23
- Methionine and cysteine metabolism: 14, 12
- Terpenoid backbone biosynthesis: 14, 8
- Fructose and mannose metabolism: 14, 16
- Valine, leucine, and isoleucine metabolism: 13, 1
- Purine catabolism: 13, 13
- NAD metabolism: 13, 12
- Purine synthesis: 11, 10
- Starch and sucrose metabolism: 11, 15
- Lysine metabolism: 10, 10
- CoA synthesis: 10, 9
- Propanoate metabolism: 10, 9
- Vitamin B2 metabolism: 10, 12
- Phenylalanine metabolism: 10, 9
- Alanine and aspartate metabolism: 9, 18
- Glyoxylate and dicarboxylate metabolism: 9, 8
- Thiamine metabolism: 8, 15
- Reactions with no subsystem: 8, 13
- Urea cycle: 7, 9
- Galactose metabolism: 7, 10
- Glutamate metabolism: 7, 15
- Pentose and glucuronate interconversions: 6, 6
- Biotin metabolism: 6, 8
- Histidine metabolism: 6, 8
- Butanoate metabolism: 5, 6
- Vitamin B6 metabolism: 5, 4
- beta-Alanine metabolism: 4, 8
- Nucleotide salvage pathway: 4, 5
- Cholesterol metabolism: 4, 3
- Heme synthesis: 4, 4
- Tryptophan metabolism: 4, 2
- Tyrosine metabolism: 3, 14
- Fatty acid oxidation: 3, 4
- Glutathione metabolism: 3, 8
- Tetrahydrobiopterin metabolism: 3, 4
- Sulfur metabolism: 3, 8
- Unassigned: 3, 7
- ROS detoxification: 3, 8
- tRNA Charging: 2, 2
- Miscellaneous: 2, 4
- Plant polysaccharide degradation: 2, 3
- Ascorbate and aldarate metabolism: 1, 1
- Benzoate degradation: 1, 1
- Lipopolysaccharide biosynthesis: 1, 1
- Taurine and hypotaurine metabolism: 1, 2
- Squalene and cholesterol synthesis: 1, 1
- O-Glycan degradation: 1, 3
- Naphthalene degradation: 1, 1
- Oxidative phosphorylation: 1, 1
- Vitamin A metabolism: 1, 4
- Lipoate metabolism: 1, 1
- Carbon fixation in photosynthetic organisms: 1, 1
- Biosynthesis of siderophore group nonribosomal peptides: 1, 1
- Selenoamino acid metabolism: 1, 2
- Others: 1, 1
- Bile acid synthesis: 1, 4

Biomass reaction biomass005: 0.0079397 10-Formyltetrahydrofolate + 0.0079397 2-Demethylmenaquinone 8 + 0.0079397 5-Methyltetrahydrofolate + 0.0079397 acyl carrier protein + 0.0018061 Peptidoglycan polymer (n subunits) + 0.0079397 Adenosylcobalamin + 0.0018061 Anteisoheptadecanoyllipoteichoic acid (n=24), linked, unsubstituted + 0.0018061 Anteisoheptadecanoyllipoteichoic acid (n=24), linked, N-acetyl-D-glucosamine + 0.0018061 Anteisoheptadecanoyllipoteichoic acid (n=24), linked, D-alanine substituted + 0.0018061 Anteisoheptadecanoyllipoteichoic acid (n=24), linked, glucose substituted + 0.26756 L-alanine + 0.0079397 S-Adenosyl-L-methionine + 0.1934 L-argininium(1+) + 0.14833 L-asparagine + 0.14833 L-aspartate(1-) + 41.2914 ATP + 0.0079397 calcium(2+) + 0.0079397 Chloride + 0.0085871 cardiolipin (tetraoctadecanoyl, n-C18:0) + 0.0085871 cardiolipin (14-methyl-hexadecanoyl, anteiso-C17) + 0.0085871 cardiolipin (15-methyl-hexadecanoyl, iso-C17) + 0.0079397 Coenzyme A + 0.0079397 Co2+ + 0.026124 CTP + 0.0079397 Cu2+ + 0.056954 L-cysteine + 0.019314 dATP + 0.0075659 dCTP + 0.0075659 dGTP + DNA replication + 0.019314 dTTP + 0.0079397 Flavin adenine dinucleotide oxidized + 0.0079397 Fe2+ + 0.0079397 Fe3+ + 0.26101 L-glutamine + 0.26101 L-glutamate(1-) + 0.40933 Glycine + 0.0018061 glycerol teichoic acid (n=45), linked, unsubstituted + 0.0018061 glycerol teichoic acid (n=45), linked, D-ala substituted + 0.0018061 glycerol teichoic acid (n=45), linked, glucose substituted + 0.0079397 Reduced glutathione + 0.042403 GTP + 41.257 proton + 0.081948 L-histidine + 0.0018061 Isoheptadecanoyllipoteichoic acid (n=24), linked, unsubstituted + 0.0018061 Isoheptadecanoyllipoteichoic acid (n=24), linked, N-acetyl-D-glucosamine + 0.0018061 Isoheptadecanoyllipoteichoic acid (n=24), linked, D-alanine substituted + 0.0018061 Isoheptadecanoyllipoteichoic acid (n=24), linked, glucose substituted + 0.27043 L-isoleucine + 0.0079397 potassium + 0.34746 L-leucine + 0.3237 L-lysinium(1+) + 0.1135 L-methionine + 0.0079397 magnesium + 0.0079397 Mn2+ + 0.0079397 Menaquinone 8 + 0.0079397 Nicotinamide adenine dinucleotide + 0.0079397 Nicotinamide adenine dinucleotide phosphate + 0.0085871 phosphatidylethanolamine (dioctadecanoyl, n-C18:0) + 0.0085871 Phosphatidylethanolamine (14-methyl-hexadecanoyl, anteiso-C17) + 0.0085871 Phosphatidylethanolamine (15-methyl-hexadecanoyl, iso-C17) + 0.0085871 Phosphatidylglycerol (dioctadecanoyl, n-C18:0) + 0.0085871 Phosphatidylglycerol (14-methyl-hexadecanoyl, anteiso-C17) + 0.0085871 Phosphatidylglycerol (15-methyl-hexadecanoyl, iso-C17) + 0.17619 L-phenylalanine + 0.0079397 Protoheme + 0.16103 L-proline + Protein biosynthesis + 0.0079397 Putrescine + 0.0079397 Pyridoxal 5-phosphate + 0.0079397 Ubiquinone-8 + 0.0079397 Riboflavin + RNA transcription + 0.21675 L-serine + 0.0079397 Siroheme + 0.0079397 sulfate + 0.0079397 Spermidine + 0.0018061 Stearoyllipoteichoic acid (n=24), linked, unsubstituted + 0.0018061 Stearoyllipoteichoic acid (n=24), linked, N-acetyl-D-glucosamine + 0.0018061 Stearoyllipoteichoic acid (n=24), linked, D-alanine substituted + 0.0018061 Stearoyllipoteichoic acid (n=24), linked, glucose substituted + 0.0018061 minor teichoic acid (acetylgalactosamine glucose phosphate, n=30) + 0.0079397 5,6,7,8-Tetrahydrofolate + 0.0079397 Thiamine diphosphate + 0.18684 L-threonine + 0.054496 L-tryptophan + 0.11104 L-tyrosine + 0.0018061 Undecaprenyl diphosphate + 0.028225 UTP + 0.30772 L-valine + 0.0079397 Zinc => 0.0072242 Peptidoglycan polymer (n-1 subunits) + 41.257 ADP + 0.0079397 apoprotein + Produced biomass + 0.0079397 Cobinamide + 0.0079397 5,6-Dimethylbenzimidazole + 45.354 Water + 41.2491 hydrogenphosphate + 0.18491 Diphosphate